AGORA2 Shigella sonnei 53G: Pentose phosphate pathway
Organism: Shigella sonnei 53G
28 reactions and 27 genes.

1. 5-dehydro-D-gluconate reductase, EC 1.1.1.69
   5-Dehydro-D-gluconate + proton + Nicotinamide adenine dinucleotide phosphate - reduced <=> D-gluconate + Nicotinamide adenine dinucleotide phosphate  (cytosol)
   Genes: Shigella_sonnei_53G__.RAST.CDS.5080
   MetaNetX MNXR7181

2. gluconokinase, EC 2.7.1.12
   ATP + D-gluconate => 6-Phospho-D-gluconate + ADP + proton  (cytosol)
   Genes: Shigella_sonnei_53G__.RAST.CDS.5082 or Shigella_sonnei_53G__.RAST.CDS.4081
   Rhea 19436; KEGG R01737; MetaNetX MNXR100390

3. 6-phosphogluconate dehydratase, EC 4.2.1.12
   6-Phospho-D-gluconate => 2-Dehydro-3-deoxy-D-gluconate 6-phosphate + Water  (cytosol)
   Genes: Shigella_sonnei_53G__.RAST.CDS.1372
   MetaNetX MNXR1874

4. 2-dehydro-3-deoxy-D-gluconate-6-phosphate, EC 4.1.2.14
   2-Dehydro-3-deoxy-D-gluconate 6-phosphate <=> Glyceraldehyde 3-phosphate + Pyruvate  (cytosol)
   Genes: Shigella_sonnei_53G__.RAST.CDS.1373 and Shigella_sonnei_53G__.RAST.CDS.1373
   MetaNetX MNXR55318

5. 2-Deoxy-D-ribose-5-phosphate acetaldehyde-lyase, EC 4.1.2.4
   2-deoxy-D-ribose 5-phosphate(2-) <=> Acetaldehyde + Glyceraldehyde 3-phosphate  (cytosol)
   Genes: Shigella_sonnei_53G__.RAST.CDS.5177
   MetaNetX MNXR50871

6. Transaldolase, EC 2.2.1.2
   Glyceraldehyde 3-phosphate + Sedoheptulose 7-phosphate <=> D-Erythrose 4-phosphate + D-Fructose 6-phosphate  (cytosol)
   Genes: Shigella_sonnei_53G__.RAST.CDS.8 or Shigella_sonnei_53G__.RAST.CDS.865 or Shigella_sonnei_53G__.RAST.CDS.2922 or Shigella_sonnei_53G__.RAST.CDS.4726
   KEGG R01827; MetaNetX MNXR104715

7. Sedoheptulose 1,7-bisphosphate D-glyceraldehyde-3-phosphate-lyase, EC 4.1.2.13
   Sedoheptulose 1,7-bisphosphate <=> Dihydroxyacetone phosphate + D-Erythrose 4-phosphate  (cytosol)
   Genes: Shigella_sonnei_53G__.RAST.CDS.3551 or Shigella_sonnei_53G__.RAST.CDS.2475
   MetaNetX MNXR2186

8. Transketolase, EC 2.2.1.1
   D-Erythrose 4-phosphate + D-xylulose 5-phosphate(2-) <=> D-Fructose 6-phosphate + Glyceraldehyde 3-phosphate  (cytosol)
   Genes: Shigella_sonnei_53G__.RAST.CDS.3565 or Shigella_sonnei_53G__.RAST.CDS.2923
   KEGG R01830; MetaNetX MNXR104869

9. Transketolase, EC 2.2.1.1
   alpha-D-Ribose 5-phosphate + D-xylulose 5-phosphate(2-) <=> Glyceraldehyde 3-phosphate + Sedoheptulose 7-phosphate  (cytosol)
   Genes: Shigella_sonnei_53G__.RAST.CDS.2923 or Shigella_sonnei_53G__.RAST.CDS.3565
   MetaNetX MNXR104868

10. ATPSedoheptulose 7-phosphate 1-phosphotransferase, EC 2.7.1.11
   ATP + Sedoheptulose 7-phosphate => ADP + proton + Sedoheptulose 1,7-bisphosphate  (cytosol)
   Genes: Shigella_sonnei_53G__.RAST.CDS.4687
   MetaNetX MNXR4174

11. Phosphogluconate Dehydrogenase, EC 1.1.1.351, 1.1.1.44
   6-Phospho-D-gluconate + Nicotinamide adenine dinucleotide phosphate => Carbon dioxide + Nicotinamide adenine dinucleotide phosphate - reduced + D-ribulose 5-phosphate(2-)  (cytosol)
   Genes: Shigella_sonnei_53G__.RAST.CDS.2430
   Rhea 10119; KEGG R01528; MetaNetX MNXR100389

12. Ribulose 5-Phosphate 3-Epimerase, EC 5.1.3.1
   D-ribulose 5-phosphate(2-) <=> D-xylulose 5-phosphate(2-)  (cytosol)
   Genes: Shigella_sonnei_53G__.RAST.CDS.4017
   KEGG R01529; MetaNetX MNXR104083

13. Ribose-5-Phosphate Isomerase, EC 5.3.1.6
   alpha-D-Ribose 5-phosphate <=> D-ribulose 5-phosphate(2-)  (cytosol)
   Genes: Shigella_sonnei_53G__.RAST.CDS.3539 or Shigella_sonnei_53G__.RAST.CDS.4885
   MetaNetX MNXR104084

14. phosphogluconate dehydrogenase, NAD-dependent
   6-Phospho-D-gluconate + Nicotinamide adenine dinucleotide => Carbon dioxide + Nicotinamide adenine dinucleotide - reduced + D-ribulose 5-phosphate(2-)  (cytosol)
   Genes: Shigella_sonnei_53G__.RAST.CDS.2430
   MetaNetX MNXR22552

15. Deoxyribokinase, EC 2.7.1.15
   ATP + 2-deoxy-D-ribose => 2-deoxy-D-ribose 5-phosphate(2-) + ADP + proton  (cytosol)
   Genes: Shigella_sonnei_53G__.RAST.CDS.4470
   Rhea 30874; KEGG R02750; MetaNetX MNXR97781

16. 2-Deoxy-D-Ribose 1-Phosphate 1, 5-Phosphomutase Ec:5.4.2.7
   2-Deoxy-D-ribose 1-phosphate <=> 2-deoxy-D-ribose 5-phosphate(2-)  (cytosol)
   Genes: Shigella_sonnei_53G__.RAST.CDS.5179
   MetaNetX MNXR4396

17. beta-D-Glucose-6-phosphateNADP+ 1-oxoreductase, EC 1.1.1.49
   beta-D-glucose 6-phosphate + Nicotinamide adenine dinucleotide phosphate <=> 6-phospho-D-glucono-1,5-lactone + proton + Nicotinamide adenine dinucleotide phosphate - reduced  (cytosol)
   Genes: Shigella_sonnei_53G__.RAST.CDS.1371
   MetaNetX MNXR2456

18. 6-Phosphogluconolactonase, EC 3.1.1.31
   6-phospho-D-glucono-1,5-lactone + Water => 6-Phospho-D-gluconate + proton  (cytosol)
   Genes: Shigella_sonnei_53G__.RAST.CDS.790
   Rhea 12559; KEGG R02035; MetaNetX MNXR102539

19. glucose 6-phosphate dehydrogenase
   D-Glucose 6-phosphate + Nicotinamide adenine dinucleotide phosphate => 6-phospho-D-glucono-1,5-lactone + proton + Nicotinamide adenine dinucleotide phosphate - reduced  (cytosol)
   Genes: Shigella_sonnei_53G__.RAST.CDS.1371

20. Glucose dehydrogenase (ubiquinone-8 as acceptor), periplasmatic
   D-glucose [periplasm] + Water [periplasm] + Ubiquinone-8 [cytosol] => D-gluconate [periplasm] + proton [periplasm] + Ubiquinol-8 [cytosol]

21. L-idonate 5-dehydrogenase, EC 1.1.1.264
   5-Dehydro-D-gluconate + proton + Nicotinamide adenine dinucleotide - reduced <=> L-Idonate + Nicotinamide adenine dinucleotide  (cytosol)
   Genes: Shigella_sonnei_53G__.RAST.CDS.5081
   MetaNetX MNXR21918

22. L-indonate 5-dehydrogenase (NADP), EC 1.1.1.264
   5-Dehydro-D-gluconate + proton + Nicotinamide adenine dinucleotide phosphate - reduced => L-Idonate + Nicotinamide adenine dinucleotide phosphate  (cytosol)
   Genes: Shigella_sonnei_53G__.RAST.CDS.5081
   MetaNetX MNXR6719

23. Phosphopentomutase, EC 5.4.2.-, 5.4.2.2, 5.4.2.7
   alpha-D-Ribose 1-phosphate <=> alpha-D-Ribose 5-phosphate  (cytosol)
   Genes: Shigella_sonnei_53G__.RAST.CDS.5179
   MetaNetX MNXR103115

24. Phosphoribosylpyrophosphate Synthetase, EC 2.7.6.1
   ATP + alpha-D-Ribose 5-phosphate <=> AMP + proton + 5-Phospho-alpha-D-ribose 1-diphosphate  (cytosol)
   Genes: Shigella_sonnei_53G__.RAST.CDS.2297
   MetaNetX MNXR103215

25. Ribokinase, EC 2.7.1.15
   ATP + D-ribose => ADP + proton + alpha-D-Ribose 5-phosphate  (cytosol)
   Genes: Shigella_sonnei_53G__.RAST.CDS.4470
   MetaNetX MNXR103431

26. D-Ribulokinase, EC 2.7.1.47
   ATP + D-ribulose => ADP + proton + D-ribulose 5-phosphate(2-)  (cytosol)
   Genes: Shigella_sonnei_53G__.RAST.CDS.72

27. L-ribulokinase (L-ribulose), EC 2.7.1.16
   ATP + L-Ribulose => ADP + proton + L-Ribulose 5-phosphate  (cytosol)
   Genes: Shigella_sonnei_53G__.RAST.CDS.72
   MetaNetX MNXR5448

28. Xylulokinase, EC 2.7.1.17
   ATP + D-xylulose => ADP + proton + D-xylulose 5-phosphate(2-)  (cytosol)
   Genes: Shigella_sonnei_53G__.RAST.CDS.4360
   KEGG R01639; MetaNetX MNXR105255

Genes: Shigella_sonnei_53G__.RAST.CDS.5080, Shigella_sonnei_53G__.RAST.CDS.4470, Shigella_sonnei_53G__.RAST.CDS.5177, Shigella_sonnei_53G__.RAST.CDS.1373, Shigella_sonnei_53G__.RAST.CDS.1372, Shigella_sonnei_53G__.RAST.CDS.3551, Shigella_sonnei_53G__.RAST.CDS.2475, Shigella_sonnei_53G__.RAST.CDS.1371, Shigella_sonnei_53G__.RAST.CDS.2430, Shigella_sonnei_53G__.RAST.CDS.5082, Shigella_sonnei_53G__.RAST.CDS.4081, Shigella_sonnei_53G__.RAST.CDS.5081, Shigella_sonnei_53G__.RAST.CDS.4687, Shigella_sonnei_53G__.RAST.CDS.790, Shigella_sonnei_53G__.RAST.CDS.5179, Shigella_sonnei_53G__.RAST.CDS.2297, Shigella_sonnei_53G__.RAST.CDS.72, Shigella_sonnei_53G__.RAST.CDS.4017, Shigella_sonnei_53G__.RAST.CDS.3539, Shigella_sonnei_53G__.RAST.CDS.4885, Shigella_sonnei_53G__.RAST.CDS.8, Shigella_sonnei_53G__.RAST.CDS.865, Shigella_sonnei_53G__.RAST.CDS.2922, Shigella_sonnei_53G__.RAST.CDS.4726, Shigella_sonnei_53G__.RAST.CDS.2923, Shigella_sonnei_53G__.RAST.CDS.3565, Shigella_sonnei_53G__.RAST.CDS.4360